A KEGG organism pathway
Organism: Bergeyella porcorum (Prokaryotes > Bacteria > Bacteroidota > Bergeyella)
Derived from the reference map by orthology, which does not show that the pathway is active here.

[Reaction sequence 1]
1. D-Fructose 6-phosphate + D-Glyceraldehyde 3-phosphate <=> D-Erythrose 4-phosphate + D-Xylulose 5-phosphate (R01067, EC 2.2.1.1). Catalysed by transketolase: BPO_0662, BPO_0663.
2. D-Erythrose 4-phosphate + D-Fructose 6-phosphate <=> Sedoheptulose 7-phosphate + D-Glyceraldehyde 3-phosphate. Sedoheptulose 7-phosphate + D-Glyceraldehyde 3-phosphate <=> D-Erythrose 4-phosphate + D-Fructose 6-phosphate (R08575, EC 2.2.1.2). Catalysed by transaldolase: BPO_0644.
3. Sedoheptulose 7-phosphate + D-Glyceraldehyde 3-phosphate <=> D-Ribose 5-phosphate + D-Xylulose 5-phosphate (R01641, EC 2.2.1.1). Catalysed by transketolase: BPO_0662, BPO_0663.
4. D-Xylulose 5-phosphate <=> D-Ribulose 5-phosphate. D-Ribulose 5-phosphate <=> D-Xylulose 5-phosphate (R01529, EC 5.1.3.1). Catalysed by ribulose-phosphate 3-epimerase: BPO_0266.
5. D-Ribulose 5-phosphate <=> D-Ribose 5-phosphate. D-Ribose 5-phosphate <=> D-Ribulose 5-phosphate (R01056, EC 5.3.1.6). Catalysed by ribose 5-phosphate isomerase B: rpiB (BPO_1419).

[Reaction sequence 2 (genes listed for only part of it)]
1. CO2 + D-Ribulose 1,5-bisphosphate <=> 3-Phospho-D-glycerate. Reaction R00024. No gene is listed for this step.
2. 3-Phospho-D-glycerate <=> 3-Phospho-D-glyceroyl phosphate. ATP + 3-Phospho-D-glycerate <=> ADP + 3-Phospho-D-glyceroyl phosphate (R01512, EC 2.7.2.3). Catalysed by phosphoglycerate kinase: BPO_1422.
3. 3-Phospho-D-glyceroyl phosphate <=> D-Glyceraldehyde 3-phosphate. D-Glyceraldehyde 3-phosphate + Orthophosphate + NAD+ <=> 3-Phospho-D-glyceroyl phosphate + NADH + H+ (R01061, EC 1.2.1.12). Catalysed by glyceraldehyde 3-phosphate dehydrogenase (phosphorylating): gapA (BPO_2095).
4. D-Glyceraldehyde 3-phosphate <=> Glycerone phosphate (R01015, EC 5.3.1.1). Catalysed by triosephosphate isomerase (TIM): tpiA (BPO_2111).
5. D-Glyceraldehyde 3-phosphate + Glycerone phosphate <=> D-Fructose 1,6-bisphosphate. D-Fructose 1,6-bisphosphate <=> Glycerone phosphate + D-Glyceraldehyde 3-phosphate (R01068, EC 4.1.2.13). Catalysed by fructose-bisphosphate aldolase, class II: fbaA (BPO_1693).
6. D-Fructose 1,6-bisphosphate <=> D-Fructose 6-phosphate. D-Fructose 1,6-bisphosphate + H2O <=> D-Fructose 6-phosphate + Orthophosphate (R00762, EC 3.1.3.11). Catalysed by fructose-1,6-bisphosphatase I: fbp (BPO_0718).
7. D-Fructose 6-phosphate + D-Glyceraldehyde 3-phosphate <=> D-Erythrose 4-phosphate + D-Xylulose 5-phosphate. Reaction R01067 (BPO_0662, BPO_0663), as in step 1 of reaction sequence 1.
8. D-Erythrose 4-phosphate + Glycerone phosphate <=> Sedoheptulose 1,7-bisphosphate. Sedoheptulose 1,7-bisphosphate <=> Glycerone phosphate + D-Erythrose 4-phosphate (R01829, EC 4.1.2.13). Catalysed by fructose-bisphosphate aldolase, class II: fbaA.
9. From the product of step 7: D-Erythrose 4-phosphate + D-Fructose 6-phosphate <=> Sedoheptulose 7-phosphate + D-Glyceraldehyde 3-phosphate. Reaction R08575 (BPO_0644), as in step 2 of reaction sequence 1.
10. From the product of step 8: Sedoheptulose 1,7-bisphosphate <=> Sedoheptulose 7-phosphate. Reaction R01845. No gene is listed for this step.
11. Sedoheptulose 7-phosphate + D-Glyceraldehyde 3-phosphate <=> D-Ribose 5-phosphate + D-Xylulose 5-phosphate. Reaction R01641 (BPO_0662, BPO_0663), as in step 3 of reaction sequence 1.
12. D-Ribose 5-phosphate <=> D-Ribulose 5-phosphate. Reaction R01056 (rpiB), as in step 5 of reaction sequence 1.
13. From the product of step 11: D-Xylulose 5-phosphate <=> D-Ribulose 5-phosphate. Reaction R01529 (BPO_0266), as in step 4 of reaction sequence 1.
14. D-Ribulose 5-phosphate <=> D-Ribulose 1,5-bisphosphate. Reaction R01523. No gene is listed for this step.

[Further reactions]
- Acetyl-CoA <=> Malonyl-CoA. ATP + Acetyl-CoA + HCO3- <=> ADP + Orthophosphate + Malonyl-CoA (R00742, EC 6.4.1.2). Catalysed by acetyl-CoA carboxylase, biotin carboxylase subunit: accC (BPO_0972); acetyl-CoA carboxylase carboxyl transferase subunit alpha: accA (BPO_0979); acetyl-CoA carboxylase carboxyl transferase subunit beta: accD (BPO_1692); acetyl-CoA carboxylase biotin carboxyl carrier protein: BPO_0971.
- (S)-Methylmalonyl-CoA <=> (R)-Methylmalonyl-CoA. (R)-Methylmalonyl-CoA <=> (S)-Methylmalonyl-CoA (R02765, EC 5.1.99.1). Catalysed by methylmalonyl-CoA/ethylmalonyl-CoA epimerase: BPO_2173.
- (R)-Methylmalonyl-CoA <=> Succinyl-CoA (R00833, EC 5.4.99.2). Catalysed by methylmalonyl-CoA mutase: BPO_0206.
- Succinate <=> Fumarate. Quinone + Succinate <=> Hydroquinone + Fumarate (R02164, EC 1.3.5.1). Catalysed by succinate dehydrogenase flavoprotein subunit: BPO_1998; succinate dehydrogenase iron-sulfur subunit: BPO_1999; succinate dehydrogenase cytochrome b subunit: BPO_1997.
- Fumarate <=> (S)-Malate. (S)-Malate <=> Fumarate + H2O (R01082, EC 4.2.1.2). Catalysed by fumarate hydratase, class I: BPO_1712.
- (S)-3-Hydroxybutanoyl-CoA <=> Acetoacetyl-CoA. (S)-3-Hydroxybutanoyl-CoA + NAD+ <=> Acetoacetyl-CoA + NADH + H+ (R01975, EC 1.1.1.35). Catalysed by 3-hydroxyacyl-CoA dehydrogenase: fadN (BPO_0426).
- Acetoacetyl-CoA <=> Acetyl-CoA. 2 Acetyl-CoA <=> CoA + Acetoacetyl-CoA (R00238, EC 2.3.1.16, 2.3.1.9). Catalysed by acetyl-CoA C-acetyltransferase: BPO_0164; acetyl-CoA acyltransferase: BPO_0428.
- Oxaloacetate <=> (S)-Malate. (S)-Malate + NAD+ <=> Oxaloacetate + NADH + H+ (R00342, EC 1.1.1.37). Catalysed by malate dehydrogenase: mdh (BPO_0036).
- Succinate <=> Succinyl-CoA. ATP + Succinate + CoA <=> ADP + Orthophosphate + Succinyl-CoA (R00405, EC 6.2.1.5). Catalysed by succinyl-CoA synthetase alpha subunit: sucD (BPO_2104); succinyl-CoA synthetase beta subunit: sucC (BPO_0610).
- 2-Oxoglutarate <=> Isocitrate. Isocitrate + NADP+ <=> 2-Oxoglutarate + CO2 + NADPH + H+ (R00267, EC 1.1.1.42). Catalysed by isocitrate dehydrogenase: icd (BPO_0413).
- Isocitrate <=> cis-Aconitate. Isocitrate <=> cis-Aconitate + H2O (R01900, EC 4.2.1.3). Catalysed by aconitate hydratase: acnA (BPO_1077).
- cis-Aconitate <=> Citrate. Citrate <=> cis-Aconitate + H2O (R01325, EC 4.2.1.3). Catalysed by aconitate hydratase: acnA.
- (2S)-Ethylmalonyl-CoA <=> (2R)-Ethylmalonyl-CoA (R09979, EC 5.1.99.1). Catalysed by methylmalonyl-CoA/ethylmalonyl-CoA epimerase: BPO_2173.
- Oxaloacetate + Acetyl-CoA <=> Citrate. Citrate + CoA <=> Acetyl-CoA + H2O + Oxaloacetate (R00351, EC 2.3.3.1). Catalysed by citrate synthase: gltA (BPO_0996).
- Isocitrate <=> Oxalosuccinate. Isocitrate + NADP+ <=> Oxalosuccinate + NADPH + H+ (R01899, EC 1.1.1.42). Catalysed by isocitrate dehydrogenase: icd.
- Oxalosuccinate <=> 2-Oxoglutarate. Oxalosuccinate <=> 2-Oxoglutarate + CO2 (R00268, EC 1.1.1.42). Catalysed by isocitrate dehydrogenase: icd.
- 2-Oxoglutarate <=> L-Glutamate. L-Glutamate + NADP+ + H2O <=> 2-Oxoglutarate + Ammonia + NADPH + H+ (R00248, EC 1.4.1.4). Catalysed by glutamate dehydrogenase (NADP+): BPO_1154.
- 5-Oxopentanoate <=> Glutarate. 5-Oxopentanoate + NAD+ + H2O <=> Glutarate + NADH + H+ (R02401, EC 1.2.1.20). Catalysed by succinate-semialdehyde dehydrogenase / glutarate-semialdehyde dehydrogenase: gabD (BPO_2020).
- Glutaryl-CoA <=> Crotonoyl-CoA. Glutaryl-CoA + Electron-transferring flavoprotein <=> Crotonoyl-CoA + Reduced electron-transferring flavoprotein + CO2 (R02488, EC 1.3.8.6). Catalysed by glutaryl-CoA dehydrogenase: gcdH (BPO_0350).
- L-2-Aminoadipate 6-semialdehyde <=> L-2-Aminoadipate (R13037). Catalysed by L-aminoadipate-semialdehyde dehydrogenase: aldH (BPO_0151).
- Glycine <=> L-Serine. 5,10-Methylenetetrahydrofolate + Glycine + H2O <=> Tetrahydrofolate + L-Serine (R00945, EC 2.1.2.1). Catalysed by glycine hydroxymethyltransferase: glyA (BPO_0860).
- 2-Phospho-D-glycerate <=> Phosphoenolpyruvate. 2-Phospho-D-glycerate <=> Phosphoenolpyruvate + H2O (R00658, EC 4.2.1.11). Catalysed by enolase 1/2/3: BPO_0992.
- Phenylacetyl-CoA <=> 2-(1,2-Epoxy-1,2-dihydrophenyl)acetyl-CoA. Phenylacetyl-CoA + Oxygen + NADPH + H+ <=> 2-(1,2-Epoxy-1,2-dihydrophenyl)acetyl-CoA + H2O + NADP+ (R09838, EC 1.14.13.149). Catalysed by ring-1,2-phenylacetyl-CoA epoxidase subunit PaaE: paaE (BPO_0201).
- 2-(1,2-Epoxy-1,2-dihydrophenyl)acetyl-CoA <=> 2-Oxepin-2(3H)-ylideneacetyl-CoA (R09837, EC 5.3.3.18). Catalysed by 2-(1,2-epoxy-1,2-dihydrophenyl)acetyl-CoA isomerase: paaG (BPO_0877).
- 3-Oxo-5,6-dehydrosuberyl-CoA <=> 5-Carboxy-2-pentenoyl-CoA. 3-Oxo-5,6-dehydrosuberyl-CoA + CoA <=> 5-Carboxy-2-pentenoyl-CoA + Acetyl-CoA (R09839, EC 2.3.1.223). Catalysed by 2-(1,2-epoxy-1,2-dihydrophenyl)acetyl-CoA isomerase: paaG.
- (3S)-3-Hydroxyadipyl-CoA <=> 3-Oxoadipyl-CoA. (3S)-3-Hydroxyadipyl-CoA + NAD+ <=> 3-Oxoadipyl-CoA + NADH + H+ (R06941, EC 1.1.1.157). Catalysed by 3-hydroxybutyryl-CoA dehydrogenase: BPO_2294.
- 3-Oxoadipyl-CoA <=> Succinyl-CoA. Succinyl-CoA + Acetyl-CoA <=> CoA + 3-Oxoadipyl-CoA (R00829, EC 2.3.1.16). Catalysed by acetyl-CoA acyltransferase: BPO_0428.
- Coenzyme M 7-mercaptoheptanoylthreonine-phosphate heterodisulfide <=> Coenzyme B + Coenzyme M. Coenzyme M 7-mercaptoheptanoylthreonine-phosphate heterodisulfide + Dihydromethanophenazine <=> Coenzyme B + Coenzyme M + Methanophenazine (R04540, EC 1.8.98.1). Catalysed by heterodisulfide reductase subunit D: BPO_1181.
- Acetate <=> Acetyl-CoA. ATP + Acetate + CoA <=> AMP + Diphosphate + Acetyl-CoA (R00235, EC 6.2.1.1). Catalysed by acetyl-CoA synthetase: BPO_0379.
- Formate + Tetrahydrofolate <=> 10-Formyltetrahydrofolate. Tetrahydrofolate + Formate + ATP <=> ADP + Orthophosphate + 10-Formyltetrahydrofolate (R00943, EC 6.3.4.3). Catalysed by formate--tetrahydrofolate ligase: fhs (BPO_0361).
- 10-Formyltetrahydrofolate <=> 5,10-Methenyltetrahydrofolate. 5,10-Methenyltetrahydrofolate + H2O <=> 10-Formyltetrahydrofolate + H+ (R01655, EC 3.5.4.9). Catalysed by methylenetetrahydrofolate dehydrogenase (NADP+) / methenyltetrahydrofolate cyclohydrolase: folD (BPO_1620).
- 5,10-Methenyltetrahydrofolate <=> 5,10-Methylenetetrahydrofolate. 5,10-Methylenetetrahydrofolate + NADP+ <=> 5,10-Methenyltetrahydrofolate + NADPH (R01220, EC 1.5.1.5). Catalysed by methylenetetrahydrofolate dehydrogenase (NADP+) / methenyltetrahydrofolate cyclohydrolase: folD.
- 5,10-Methylenetetrahydrofolate <=> 5-Methyltetrahydrofolate. 5-Methyltetrahydrofolate + NAD+ <=> 5,10-Methylenetetrahydrofolate + NADH + H+ (R07168, EC 1.5.1.54). Catalysed by methylenetetrahydrofolate reductase (NADH): BPO_1978.
- (2R)-3-Sulfolactate <=> 3-Sulfopyruvate. (2R)-3-Sulfolactate + NAD+ <=> 3-Sulfopyruvate + NADH + H+ (R07136, EC 1.1.1.37). Catalysed by malate dehydrogenase: mdh.
- L-Aspartate <=> 4-Phospho-L-aspartate. ATP + L-Aspartate <=> ADP + 4-Phospho-L-aspartate (R00480, EC 2.7.2.4). Catalysed by aspartate kinase: lysC (BPO_0717); bifunctional aspartokinase / homoserine dehydrogenase 1: thrA (BPO_1957).
- 4-Phospho-L-aspartate <=> L-Aspartate 4-semialdehyde. L-Aspartate 4-semialdehyde + Orthophosphate + NADP+ <=> 4-Phospho-L-aspartate + NADPH + H+ (R02291, EC 1.2.1.11). Catalysed by aspartate-semialdehyde dehydrogenase: asd (BPO_1755).
- D-Fructose 6-phosphate <=> D-Fructose 1,6-bisphosphate. ATP + D-Fructose 6-phosphate <=> ADP + D-Fructose 1,6-bisphosphate (R00756, EC 2.7.1.11). Catalysed by 6-phosphofructokinase 1: pfkA (BPO_2097).
- Oxaloacetate <=> Phosphoenolpyruvate. ATP + Oxaloacetate <=> ADP + Phosphoenolpyruvate + CO2 (R00341, EC 4.1.1.49). Catalysed by phosphoenolpyruvate carboxykinase (ATP): BPO_1834.
- (S)-Malate <=> Pyruvate + CO2. (S)-Malate + NADP+ <=> Pyruvate + CO2 + NADPH + H+ (R00216, EC 1.1.1.40). Catalysed by malate dehydrogenase (oxaloacetate-decarboxylating)(NADP+): BPO_0708.
- Sulfite <=> Hydrogen sulfide. Hydrogen sulfide + 3 NADP+ + 3 H2O <=> Sulfite + 3 NADPH + 3 H+ (R00858, EC 1.8.1.2). Catalysed by sulfite reductase (NADPH) flavoprotein alpha-component: BPO_2410.
- Nitrite <=> Ammonia. Ammonia + 2 H2O + 6 Ferricytochrome c <=> Nitrite + 6 Ferrocytochrome c + 6 H+ (R05712, EC 1.7.2.2). Catalysed by nitrite reductase (cytochrome c-552): nrfA (BPO_0684); cytochrome c nitrite reductase small subunit: nrfH (BPO_0685).
- (Z)-But-2-ene-1,2,3-tricarboxylate <=> (2S,3R)-3-Hydroxybutane-1,2,3-tricarboxylate. (2S,3R)-3-Hydroxybutane-1,2,3-tricarboxylate <=> (Z)-But-2-ene-1,2,3-tricarboxylate + H2O (R04425, EC 4.2.1.99). Catalysed by aconitate hydratase A / 2-methylisocitrate dehydratase: acnA.
- Pyruvate <=> Phosphoenolpyruvate. ATP + Pyruvate <=> ADP + Phosphoenolpyruvate (R00200, EC 2.7.1.40). Catalysed by pyruvate kinase: pyk (BPO_0932).
- Pyruvate <=> Acetyl-CoA. Pyruvate + CoA + NAD+ <=> Acetyl-CoA + CO2 + NADH + H+ (R00209, EC 1.2.1.104). Catalysed by pyruvate dehydrogenase E1 component subunit alpha: pdhA (BPO_2374); pyruvate dehydrogenase E1 component subunit beta: pdhB (BPO_0689); dihydrolipoyl dehydrogenase: pdhD (BPO_0009), BPO_0624; pyruvate dehydrogenase E2 component (dihydrolipoyllysine-residue acetyltransferase): BPO_2375.
- Succinate semialdehyde <=> Succinate. Succinate semialdehyde + NAD+ + H2O <=> Succinate + NADH + H+ (R00713, EC 1.2.1.16). Catalysed by succinate-semialdehyde dehydrogenase / glutarate-semialdehyde dehydrogenase: gabD.
- Succinate semialdehyde <=> Succinate. Succinate semialdehyde + NADP+ + H2O <=> Succinate + NADPH + H+ (R00714, EC 1.2.1.16, 1.2.1.79). Catalysed by succinate-semialdehyde dehydrogenase / glutarate-semialdehyde dehydrogenase: gabD.
- (S)-3-Hydroxybutanoyl-CoA <=> Acetoacetyl-CoA. (S)-3-Hydroxybutanoyl-CoA + NADP+ <=> Acetoacetyl-CoA + NADPH + H+ (R01976, EC 1.1.1.157). Catalysed by 3-hydroxybutyryl-CoA dehydrogenase: BPO_2294.
- 2-Oxoglutarate <=> Succinyl-CoA. 2-Oxoglutarate + CoA + NAD+ <=> Succinyl-CoA + CO2 + NADH + H+ (R08549, EC 1.2.1.105). Catalysed by 2-oxoglutarate dehydrogenase E1 component: sucA (BPO_0160); dihydrolipoyl dehydrogenase: pdhD, BPO_0624; 2-oxoglutarate dehydrogenase E2 component (dihydrolipoamide succinyltransferase): sucB (BPO_0161), sucB (BPO_2283).
- L-Glutamate <=> L-Glutamyl-tRNA(Glu). tRNA(Glu) + L-Glutamate + ATP <=> L-Glutamyl-tRNA(Glu) + Diphosphate + AMP (R05578, EC 6.1.1.17). Catalysed by glutamyl-tRNA synthetase: gltX (BPO_0977).
- L-Glutamyl-tRNA(Glu) <=> (S)-4-Amino-5-oxopentanoate. L-Glutamyl-tRNA(Glu) + NADPH + H+ <=> (S)-4-Amino-5-oxopentanoate + tRNA(Glu) + NADP+ (R04109, EC 1.2.1.70). Catalysed by glutamyl-tRNA reductase: hemA (BPO_1352).
- (S)-4-Amino-5-oxopentanoate <=> 5-Aminolevulinate. 5-Aminolevulinate <=> (S)-4-Amino-5-oxopentanoate (R02272, EC 5.4.3.8). Catalysed by glutamate-1-semialdehyde 2,1-aminomutase: hemL (BPO_0517).
- 5-Aminolevulinate <=> Porphobilinogen. 2 5-Aminolevulinate <=> Porphobilinogen + 2 H2O (R00036, EC 4.2.1.24). Catalysed by porphobilinogen synthase: hemB (BPO_2398).
- Hydroxymethylbilane <=> Uroporphyrinogen III. Hydroxymethylbilane <=> Uroporphyrinogen III + H2O (R03165, EC 4.2.1.75). Catalysed by uroporphyrinogen-III synthase: hemD (BPO_1546).
- 3-Phospho-D-glycerate <=> 3-Phosphonooxypyruvate. 3-Phospho-D-glycerate + NAD+ <=> 3-Phosphonooxypyruvate + NADH + H+ (R01513, EC 1.1.1.95). Catalysed by D-3-phosphoglycerate dehydrogenase / 2-oxoglutarate reductase: serA (BPO_0489), serA (BPO_1016).
- D-Ribose 5-phosphate <=> 5-Phospho-alpha-D-ribose 1-diphosphate. ATP + D-Ribose 5-phosphate <=> AMP + 5-Phospho-alpha-D-ribose 1-diphosphate (R01049, EC 2.7.6.1). Catalysed by ribose-phosphate pyrophosphokinase: prsA (BPO_1476).
- L-Serine <=> 5,10-Methylenetetrahydromethanopterin. L-Serine + 5,6,7,8-Tetrahydromethanopterin <=> 5,10-Methylenetetrahydromethanopterin + Glycine + H2O (R09099, EC 2.1.2.1). Catalysed by glycine hydroxymethyltransferase: glyA.
- 2-Phospho-D-glycerate <=> 3-Phospho-D-glycerate (R01518, EC 5.4.2.12). Catalysed by 2,3-bisphosphoglycerate-independent phosphoglycerate mutase: gpmI (BPO_0279).
- L-Aspartate 4-semialdehyde <=> (2S,4S)-4-Hydroxy-2,3,4,5-tetrahydrodipicolinate. L-Aspartate 4-semialdehyde + Pyruvate <=> (2S,4S)-4-Hydroxy-2,3,4,5-tetrahydrodipicolinate + H2O (R10147, EC 4.3.3.7). Catalysed by 4-hydroxy-tetrahydrodipicolinate synthase: dapA (BPO_0895).
- 3-Hydroxypimeloyl-CoA <=> 3-Oxopimeloyl-CoA. 3-Hydroxypimeloyl-CoA + NAD+ <=> 3-Oxopimeloyl-CoA + NADH + H+ (R05305, EC 1.1.1.35). Catalysed by 3-hydroxyacyl-CoA dehydrogenase: fadN.
- 3-Oxopimeloyl-CoA <=> Glutaryl-CoA. 3-Oxopimeloyl-CoA + CoA <=> Glutaryl-CoA + Acetyl-CoA (R05586, EC 2.3.1.16). Catalysed by acetyl-CoA acyltransferase: BPO_0428.
- Urea <=> HCO3- + Ammonia. Urea + 2 H2O <=> HCO3- + 2 Ammonia (R13420, EC 3.5.1.5). Catalysed by urease subunit alpha: ureC (BPO_2070); urease subunit beta: ureB (BPO_2069); urease subunit gamma: ureA (BPO_2068).
- 3'-Phosphoadenylyl sulfate <=> Adenylyl sulfate. 3'-Phosphoadenylyl sulfate + H2O <=> Adenylyl sulfate + Orthophosphate (R00508, EC 3.1.3.7). Catalysed by bifunctional oligoribonuclease and PAP phosphatase NrnA: BPO_0960.
- O-Succinyl-L-homoserine + Hydrogen sulfide <=> L-Homocysteine + Succinate (R01288, EC 2.5.1.-). Catalysed by O-succinylhomoserine sulfhydrylase: metZ (BPO_1969).
- Thiosulfate <=> Sulfite. Thiosulfate + Cyanide ion <=> Sulfite + Thiocyanate (R01931, EC 2.8.1.1). Catalysed by thiosulfate sulfurtransferase: BPO_0590, BPO_1662, BPO_1664.
- UDP-glucose <=> UDP-glucuronate. UDP-glucose + H2O + 2 NAD+ <=> UDP-glucuronate + 2 NADH + 2 H+ (R00286, EC 1.1.1.22). Catalysed by UDPglucose 6-dehydrogenase: BPO_1817.
- D-Fructose 1-phosphate <=> Glycerone phosphate. D-Fructose 1-phosphate <=> Glycerone phosphate + D-Glyceraldehyde (R02568, EC 4.1.2.13). Catalysed by fructose-bisphosphate aldolase, class II: fbaA.
- beta-D-Glucose <=> beta-D-Glucose 6-phosphate. ATP + beta-D-Glucose <=> ADP + beta-D-Glucose 6-phosphate (R01600, EC 2.7.1.2). Catalysed by glucokinase: glk (BPO_0359); glucokinase: glk (BPO_1473).
- alpha-D-Glucose <=> alpha-D-Glucose 6-phosphate. ATP + alpha-D-Glucose <=> ADP + alpha-D-Glucose 6-phosphate (R01786, EC 2.7.1.2). Catalysed by glucokinase: glk; glucokinase: glk.
- D-Glucose 1-phosphate <=> alpha-D-Glucose 6-phosphate (R00959, EC 5.4.2.2). Catalysed by phosphoglucomutase: BPO_0218.
- Butanoyl-CoA <=> Crotonoyl-CoA. Butanoyl-CoA + NAD+ <=> Crotonoyl-CoA + NADH + H+ (R01171, EC 1.3.1.44). Catalysed by enoyl-[acyl-carrier protein] reductase / trans-2-enoyl-CoA reductase (NAD+): BPO_2350.
- Pyridoxamine <=> Pyridoxal. Pyridoxamine + H2O + Oxygen <=> Pyridoxal + Ammonia + Hydrogen peroxide (R01710, EC 1.4.3.5). Catalysed by pyridoxamine 5'-phosphate oxidase: pdxH (BPO_2221).
- Pyridoxine <=> Pyridoxal. Pyridoxine + Oxygen <=> Pyridoxal + Hydrogen peroxide (R01711, EC 1.4.3.5). Catalysed by pyridoxamine 5'-phosphate oxidase: pdxH.
- L-Threonine <=> Glycine. L-Threonine <=> Glycine + Acetaldehyde (R00751, EC 4.1.2.48). Catalysed by threonine aldolase: ltaE (BPO_0182).
- L-Homoserine <=> L-Aspartate 4-semialdehyde. L-Homoserine + NAD+ <=> L-Aspartate 4-semialdehyde + NADH + H+ (R01773, EC 1.1.1.3). Catalysed by bifunctional aspartokinase / homoserine dehydrogenase 1: thrA.
- L-Homoserine <=> L-Aspartate 4-semialdehyde. L-Homoserine + NADP+ <=> L-Aspartate 4-semialdehyde + NADPH + H+ (R01775, EC 1.1.1.3). Catalysed by bifunctional aspartokinase / homoserine dehydrogenase 1: thrA.
- LL-2,6-Diaminoheptanedioate <=> meso-2,6-Diaminoheptanedioate (R02735, EC 5.1.1.7). Catalysed by diaminopimelate epimerase: dapF (BPO_0401).
- meso-2,6-Diaminoheptanedioate <=> L-Lysine. meso-2,6-Diaminoheptanedioate <=> L-Lysine + CO2 (R00451, EC 4.1.1.20). Catalysed by diaminopimelate decarboxylase: lysA (BPO_1157).
- D-Allose 6-phosphate <=> D-Allulose 6-phosphate (R09030, EC 5.3.1.6). Catalysed by ribose 5-phosphate isomerase B: rpiB.
- 3-Hydroxy-3-(4-methylpent-3-en-1-yl)glutaryl-CoA <=> 7-Methyl-3-oxo-6-octenoyl-CoA. 3-Hydroxy-3-(4-methylpent-3-en-1-yl)glutaryl-CoA <=> 7-Methyl-3-oxo-6-octenoyl-CoA + Acetate (R08090, EC 4.1.3.4). Catalysed by hydroxymethylglutaryl-CoA lyase: BPO_1305.
- 7-Methyl-3-oxo-6-octenoyl-CoA <=> 5-Methylhex-4-enoyl-CoA + Acetyl-CoA. 7-Methyl-3-oxo-6-octenoyl-CoA + CoA <=> 5-Methylhex-4-enoyl-CoA + Acetyl-CoA (R08091, EC 2.3.1.16). Catalysed by acetyl-CoA acyltransferase: BPO_0428.
- 5-Methyl-3-oxo-4-hexenoyl-CoA <=> 3-Methylcrotonyl-CoA. 5-Methyl-3-oxo-4-hexenoyl-CoA + CoA <=> 3-Methylcrotonyl-CoA + Acetyl-CoA (R08095, EC 2.3.1.16). Catalysed by acetyl-CoA acyltransferase: BPO_0428.
- O-Phospho-L-serine <=> 3-Phosphonooxypyruvate. O-Phospho-L-serine + 2-Oxoglutarate <=> 3-Phosphonooxypyruvate + L-Glutamate (R04173, EC 2.6.1.52). Catalysed by phosphoserine aminotransferase: serC (BPO_0488).
- 2,3,4,5-Tetrahydrodipicolinate <=> (2S,4S)-4-Hydroxy-2,3,4,5-tetrahydrodipicolinate. 2,3,4,5-Tetrahydrodipicolinate + NAD+ + H2O <=> (2S,4S)-4-Hydroxy-2,3,4,5-tetrahydrodipicolinate + NADH + H+ (R04198, EC 1.17.1.8). Catalysed by 4-hydroxy-tetrahydrodipicolinate reductase: dapB (BPO_0327).
- 2,3,4,5-Tetrahydrodipicolinate <=> (2S,4S)-4-Hydroxy-2,3,4,5-tetrahydrodipicolinate. 2,3,4,5-Tetrahydrodipicolinate + NADP+ + H2O <=> (2S,4S)-4-Hydroxy-2,3,4,5-tetrahydrodipicolinate + NADPH + H+ (R04199, EC 1.17.1.8). Catalysed by 4-hydroxy-tetrahydrodipicolinate reductase: dapB.
- 2,3,4,5-Tetrahydrodipicolinate <=> N-Succinyl-2-L-amino-6-oxoheptanedioate. Succinyl-CoA + 2,3,4,5-Tetrahydrodipicolinate + H2O <=> CoA + N-Succinyl-2-L-amino-6-oxoheptanedioate (R04365, EC 2.3.1.117). Catalysed by 2,3,4,5-tetrahydropyridine-2,6-dicarboxylate N-succinyltransferase: dapD (BPO_0436).
- N-Succinyl-LL-2,6-diaminoheptanedioate <=> N-Succinyl-2-L-amino-6-oxoheptanedioate. N-Succinyl-LL-2,6-diaminoheptanedioate + 2-Oxoglutarate <=> N-Succinyl-2-L-amino-6-oxoheptanedioate + L-Glutamate (R04475, EC 2.6.1.17). Catalysed by acetylornithine/N-succinyldiaminopimelate aminotransferase: BPO_2333.
- Chloroacetic acid <=> Glycolate. Chloroacetic acid + H2O <=> Glycolate + Hydrochloric acid (R05287, EC 3.8.1.2). Catalysed by 2-haloacid dehalogenase: BPO_0144.
- Benzoylacetyl-CoA <=> Benzoyl-CoA. Benzoylacetyl-CoA + CoA <=> Benzoyl-CoA + Acetyl-CoA (R05506, EC 2.3.1.16). Catalysed by acetyl-CoA acyltransferase: BPO_0428.
- 3,24-Dioxocholest-4-en-26-oyl-CoA <=> 3-Oxochol-4-en-24-oyl-CoA. 3,24-Dioxocholest-4-en-26-oyl-CoA + CoA <=> 3-Oxochol-4-en-24-oyl-CoA + Propanoyl-CoA (R13467, EC 2.3.1.16). Catalysed by acetyl-CoA acyltransferase: BPO_0428.
- 3,22-Dioxochol-4-en-24-oyl-CoA <=> 3-Oxopregnene-20-carboxyl-CoA. 3,22-Dioxochol-4-en-24-oyl-CoA + CoA <=> 3-Oxopregnene-20-carboxyl-CoA + Acetyl-CoA (R13471, EC 2.3.1.16). Catalysed by acetyl-CoA acyltransferase: BPO_0428.
- 3-[(3aS,4S,5R,7aS)-5-Hydroxy-7a-methyl-1-oxooctahydro-1H-inden-4-yl]-3-oxopropanoyl-CoA <=> (3aS,4S,5R,7aS)-5-Hydroxy-7a-methyl-1-oxooctahydro-1H-indene-4-carboxyl-CoA + Acetyl-CoA. 3-[(3aS,4S,5R,7aS)-5-Hydroxy-7a-methyl-1-oxooctahydro-1H-inden-4-yl]-3-oxopropanoyl-CoA + CoA <=> (3aS,4S,5R,7aS)-5-Hydroxy-7a-methyl-1-oxooctahydro-1H-indene-4-carboxyl-CoA + Acetyl-CoA (R13479, EC 2.3.1.16). Catalysed by acetyl-CoA acyltransferase: BPO_0428.
- 9-Carboxy-6-methyl-3,7-dioxononanoyl-CoA <=> 7-Carboxy-4-methyl-5-oxoheptanoyl-CoA. 9-Carboxy-6-methyl-3,7-dioxononanoyl-CoA + CoA <=> 7-Carboxy-4-methyl-5-oxoheptanoyl-CoA + Acetyl-CoA (R13483, EC 2.3.1.16). Catalysed by acetyl-CoA acyltransferase: BPO_0428.

Name of this pathway: Microbial metabolism in diverse environments - Bergeyella porcorum
KEGG pathway bpor01120
Class: Pathway map

[Modules complete in this genome]
- Pentose phosphate pathway, non-oxidative phase, fructose-6P => ribose-5P (M00007)
